A KEGG organism pathway
Organism: Desulfovibrio sp. 86 (Prokaryotes > Bacteria > Thermodesulfobacteriota > Desulfovibrio)
Derived from the reference map by orthology, which does not show that the pathway is active here.
Only part of this genome's gene assignments is listed here.

[Genes]
pfkA (DESU86_0147): 6-phosphofructokinase 1 [K00850; EC 2.7.1.11]
ppk (DESU86_1670): polyphosphate kinase [K00937; EC 2.7.4.1]
pnp (DESU86_1578): polyribonucleotide nucleotidyltransferase [K00962; EC 2.7.7.8]
eno (DESU86_1341): enolase 1/2/3 [K01689; EC 4.2.1.11]
eno (DESU86_1905): enolase 1/2/3 [K01689; EC 4.2.1.11]
rho (DESU86_0379): transcription termination factor Rho [K03628]
dnaK (DESU86_1262): molecular chaperone DnaK [K04043]
groEL (DESU86_2920): chaperonin GroEL [K04077; EC 5.6.1.7]
rnr (DESU86_2466): ribonuclease R [K12573; EC 3.1.13.1]
rnj (DESU86_2612): ribonuclease J [K12574; EC 3.1.-.-]
rny (DESU86_2541): ribonucrease Y [K18682; EC 3.1.-.-]

The pathway described above: RNA degradation - Desulfovibrio sp. 86
KEGG pathway delf03018
Class: Genetic Information Processing > Folding, sorting and degradation
